# Metabolic pathways - Streptomyces venezuelae (part 7 of 10)
KEGG pathway sve01100
Organism: Streptomyces venezuelae (Prokaryotes > Bacteria > Actinomycetota > Streptomyces)
Projected from a reference pathway through KEGG orthologs, so not all of it need apply to this organism.

Further reactions:
- Betaine aldehyde <=> Betaine. Betaine aldehyde + NADP+ + H2O <=> Betaine + NADPH + 2 H+ (R02566, EC 1.2.1.8). Catalysed by betaine-aldehyde dehydrogenase: SVEN_0127, SVEN_0198, SVEN_5318, SVEN_5330.
- Starch <=> D-Glucose 1-phosphate. Starch + Orthophosphate <=> Amylose + D-Glucose 1-phosphate (R02111, EC 2.4.1.1). Catalysed by glycogen phosphorylase: SVEN_5104; 4-alpha-glucanotransferase: SVEN_2436.
- UDP-N-acetyl-alpha-D-glucosamine <=> UDP-N-acetyl-D-mannosamine (R00420, EC 5.1.3.14). Catalysed by UDP-N-acetylglucosamine 2-epimerase (non-hydrolysing): SVEN_2397.
- Hexadecanoic acid <=> Palmitoyl-CoA. ATP + Hexadecanoic acid + CoA <=> AMP + Palmitoyl-CoA + Diphosphate (R01280, EC 6.2.1.3). Catalysed by long-chain-fatty-acid---CoA ligase: SVEN_0304, SVEN_0876, SVEN_1791, SVEN_2340, SVEN_3112, SVEN_6188, SVEN_6357, SVEN_6773, SVEN_6774.
- Ubiquinone + NADH + H+ => Ubiquinol + NAD+. Ubiquinone + NADH + H+ + 4 H+ <=> Ubiquinol + NAD+ + 4 H+ (R11945, EC 7.1.1.2). Catalysed by NADH-quinone oxidoreductase subunit E: SVEN_4269; NADH-quinone oxidoreductase subunit F: SVEN_4270; NADH-quinone oxidoreductase subunit G: SVEN_4271; NADH-quinone oxidoreductase subunit H: SVEN_4272, SVEN_4311; NADH-quinone oxidoreductase subunit I: SVEN_4273, SVEN_4312; NADH-quinone oxidoreductase subunit J: SVEN_4274, SVEN_4313; NADH-quinone oxidoreductase subunit K: SVEN_4275, SVEN_4314; NADH-quinone oxidoreductase subunit L: SVEN_4276, SVEN_4315; NADH-quinone oxidoreductase subunit M: SVEN_4277, SVEN_4316; NADH-quinone oxidoreductase subunit N: SVEN_4278, SVEN_4317.
- D-Ribose 5-phosphate <=> 5-Phospho-alpha-D-ribose 1-diphosphate. ATP + D-Ribose 5-phosphate <=> AMP + 5-Phospho-alpha-D-ribose 1-diphosphate (R01049, EC 2.7.6.1). Catalysed by ribose-phosphate pyrophosphokinase: SVEN_2946.
- D-Ribose 5-phosphate + D-Glyceraldehyde 3-phosphate + L-Glutamine <=> Pyridoxal phosphate. D-Ribose 5-phosphate + D-Glyceraldehyde 3-phosphate + L-Glutamine <=> Pyridoxal phosphate + L-Glutamate + 3 H2O + Orthophosphate (R10089, EC 4.3.3.6). Catalysed by pyridoxal 5'-phosphate synthase pdxS subunit: SVEN_1123; pyridoxal 5'-phosphate synthase pdxT subunit: SVEN_1122.
- 2-Oxoadipate <=> Glutaryl-CoA. 2-Oxoadipate + CoA + NAD+ <=> Glutaryl-CoA + CO2 + NADH + H+ (R01933, EC 1.2.1.-). Catalysed by dihydrolipoyl dehydrogenase: SVEN_1842, SVEN_3731.
- Malonyl-[acyl-carrier protein] + Hexadecanoyl-[acp] <=> 3-Oxostearoyl-[acp]. Hexadecanoyl-[acp] + Malonyl-[acyl-carrier protein] <=> 3-Oxostearoyl-[acp] + Acyl-carrier protein + CO2 (R07762, EC 2.3.1.179). Catalysed by 3-oxoacyl-[acyl-carrier-protein] synthase II: SVEN_2210, SVEN_6196, SVEN_6237.
- 3-Oxostearoyl-[acp] <=> (3R)-3-Hydroxyoctadecanoyl-[acyl-carrier protein]. 3-Oxostearoyl-[acp] + NADPH + H+ <=> (3R)-3-Hydroxyoctadecanoyl-[acyl-carrier protein] + NADP+ (R07763, EC 1.1.1.100). Catalysed by 3-oxoacyl-[acyl-carrier protein] reductase: SVEN_0118, SVEN_0500, SVEN_0906, SVEN_0926, SVEN_1450, SVEN_1477, SVEN_1531, SVEN_4096, SVEN_5405, SVEN_5971, SVEN_6112, SVEN_6243.
- (3R)-3-Hydroxyoctadecanoyl-[acyl-carrier protein] <=> (2E)-Octadecenoyl-[acp]. (3R)-3-Hydroxyoctadecanoyl-[acyl-carrier protein] <=> (2E)-Octadecenoyl-[acp] + H2O (R07764, EC 2.3.1.-, 4.2.1.-). Catalysed by 3-hydroxyacyl-[acyl-carrier-protein] dehydratase: SVEN_6242.
- Octanoic acid <=> [Lipoyl-carrier protein E2]-N6-octanoyl-L-lysine. ATP + Octanoic acid + Lipoyl-carrier protein E2 <=> [Lipoyl-carrier protein E2]-N6-octanoyl-L-lysine + AMP + Diphosphate (R12429, EC 6.3.1.20). Catalysed by lipoate---protein ligase: SVEN_6280.
- Retinol <=> Retinal. Retinol + NAD+ <=> Retinal + NADH + H+ (R02124, EC 1.1.1.1). Catalysed by S-(hydroxymethyl)glutathione dehydrogenase / alcohol dehydrogenase: SVEN_1321, SVEN_2000, SVEN_6776.
- CoA <=> Acyl-carrier protein. CoA + Apo-[acyl-carrier protein] <=> Adenosine 3',5'-bisphosphate + Acyl-carrier protein (R01625, EC 2.7.8.7, 2.7.8.-). Catalysed by holo-[acyl-carrier protein] synthase: SVEN_4078, SVEN_4419, SVEN_7032; enterobactin synthetase component D / holo-[acyl-carrier protein] synthase: SVEN_0914, SVEN_6269; 4'-phosphopantetheinyl transferase: SVEN_0484, SVEN_5990, SVEN_6235, SVEN_6273, SVEN_6945.
- Hexadecanoyl-[acp] <=> Hexadecenoyl-[acyl-carrier protein]. Hexadecanoyl-[acp] + 2 Reduced ferredoxin + Oxygen + 2 H+ <=> Hexadecenoyl-[acyl-carrier protein] + 2 Oxidized ferredoxin + 2 H2O (R08161, EC 1.14.19.2). Catalysed by acyl-[acyl-carrier protein] desaturase: SVEN_6398.
- Acetoacetyl-CoA <=> Acetoacetate. ATP + Acetoacetate + CoA <=> AMP + Diphosphate + Acetoacetyl-CoA (R01357, EC 6.2.1.16). Catalysed by acetoacetyl-CoA synthetase: SVEN_0982.
- Acetoacetyl-CoA <=> (S)-3-Hydroxybutanoyl-CoA. (S)-3-Hydroxybutanoyl-CoA + NADP+ <=> Acetoacetyl-CoA + NADPH + H+ (R01976, EC 1.1.1.157). Catalysed by 3-hydroxybutyryl-CoA dehydrogenase: 3-hydroxybutyryl-CoA dehydrogenase, SVEN_3608.
- (S)-3-Hydroxybutanoyl-CoA <=> (R)-3-Hydroxybutanoyl-CoA (R03276, EC 5.1.2.3). Catalysed by 3-hydroxyacyl-CoA dehydrogenase / enoyl-CoA hydratase / 3-hydroxybutyryl-CoA epimerase: SVEN_6413.
- Butanoyl-CoA <=> Crotonoyl-CoA. Butanoyl-CoA + NADP+ <=> Crotonoyl-CoA + NADPH + H+ (R09738, EC 1.3.1.86). Catalysed by crotonyl-CoA reductase: SVEN_6307.
- Crotonoyl-CoA <=> Butanoyl-CoA. Butanoyl-CoA + NAD+ <=> Crotonoyl-CoA + NADH + H+ (R01171, EC 1.3.1.44). Catalysed by enoyl-[acyl-carrier protein] reductase / trans-2-enoyl-CoA reductase (NAD+): SVEN_5749, SVEN_6171.
- 3-Oxopropanoate <=> beta-Alanine. beta-Alanine + 2-Oxoglutarate <=> 3-Oxopropanoate + L-Glutamate (R00908, EC 2.6.1.19, 2.6.1.55). Catalysed by 4-aminobutyrate aminotransferase: SVEN_6165; 4-aminobutyrate aminotransferase / (S)-3-amino-2-methylpropionate transaminase / 5-aminovalerate transaminase: SVEN_5339; taurine---2-oxoglutarate transaminase: SVEN_3379.
- Propanoyl-CoA <=> Propanoyl phosphate. Propanoyl-CoA + Orthophosphate <=> Propanoyl phosphate + CoA (R00921, EC 2.3.1.8). Catalysed by phosphate acetyltransferase: SVEN_5077.
- Methylmalonate <=> (R)-Methylmalonyl-CoA. Methylmalonate + CoA + ATP <=> (R)-Methylmalonyl-CoA + AMP + Diphosphate (R03383, EC 6.2.1.-). Catalysed by malonyl-CoA/methylmalonyl-CoA synthetase: SVEN_2231.
- Propanoyl-CoA <=> 2-Methylacetoacetyl-CoA. Propanoyl-CoA + Acetyl-CoA <=> CoA + 2-Methylacetoacetyl-CoA (R00927, EC 2.3.1.16). Catalysed by acetyl-CoA acyltransferase: SVEN_1664, SVEN_2046, SVEN_0891, SVEN_2008, SVEN_5825.
- Propanoyl-CoA <=> Enzyme N6-(S-propyldihydrolipoyl)lysine. Propanoyl-CoA + Enzyme N6-(dihydrolipoyl)lysine <=> CoA + Enzyme N6-(S-propyldihydrolipoyl)lysine (R10998, EC 2.3.1.168). Catalysed by 2-oxoisovalerate dehydrogenase E2 component (dihydrolipoyl transacylase): SVEN_3585, SVEN_3603.
- Fumarate <=> L-Aspartate. L-Aspartate <=> Fumarate + Ammonia (R00490, EC 4.3.1.1). Catalysed by aspartate ammonia-lyase: SVEN_0222.
- L-Glutamate <=> L-Glutamine. L-Glutamine + H2O <=> L-Glutamate + Ammonia (R00256, EC 3.5.1.2, 6.3.5.5). Catalysed by glutaminase: SVEN_0203; carbamoyl-phosphate synthase large subunit: SVEN_1083; carbamoyl-phosphate synthase small subunit: SVEN_1084; phosphoribosylformylglycinamidine synthase subunit PurQ / glutaminase: SVEN_3834.
- L-Glutamate <=> D-Glutamate (R00260, EC 5.1.1.3). Catalysed by glutamate racemase: SVEN_0679.
- 2-Oxoglutarate <=> L-Glutamate. 2 L-Glutamate + NADP+ <=> L-Glutamine + 2-Oxoglutarate + NADPH + H+ (R00114, EC 1.4.1.13). Catalysed by glutamate synthase (NADPH) large chain: SVEN_1677; glutamate synthase (NADPH) small chain: SVEN_1676.
- L-Glutamate <=> (S)-1-Pyrroline-5-carboxylate. (S)-1-Pyrroline-5-carboxylate + NAD+ + 2 H2O <=> L-Glutamate + NADH + H+ (R00707, EC 1.2.1.88). Catalysed by 1-pyrroline-5-carboxylate dehydrogenase: SVEN_5197.
- 2-Oxoglutarate <=> L-Glutamate. L-Glutamate + NAD+ + H2O <=> 2-Oxoglutarate + Ammonia + NADH + H+ (R00243, EC 1.4.1.2, 1.4.1.3). Catalysed by glutamate dehydrogenase (NAD(P)+): NAD-specific glutamate dehydrogenase; glutamate dehydrogenase: SVEN_2743.
- Glyoxylate <=> 2-Hydroxy-3-oxopropanoate. 2 Glyoxylate <=> 2-Hydroxy-3-oxopropanoate + CO2 (R00013, EC 4.1.1.47). Catalysed by tartronate-semialdehyde synthase: SVEN_6082.
- (4R)-4-Hydroxy-2-oxoglutarate <=> L-erythro-4-Hydroxyglutamate. L-erythro-4-Hydroxyglutamate + 2-Oxoglutarate <=> (4R)-4-Hydroxy-2-oxoglutarate + L-Glutamate (R05052, EC 2.6.1.1). Catalysed by aspartate aminotransferase: SVEN_4337.
- L-erythro-4-Hydroxyglutamate <=> L-1-Pyrroline-3-hydroxy-5-carboxylate. L-1-Pyrroline-3-hydroxy-5-carboxylate + NAD+ + 2 H2O <=> L-erythro-4-Hydroxyglutamate + NADH + H+ (R04444, EC 1.2.1.88). Catalysed by 1-pyrroline-5-carboxylate dehydrogenase: SVEN_5197.
- L-erythro-4-Hydroxyglutamate <=> L-1-Pyrroline-3-hydroxy-5-carboxylate. L-1-Pyrroline-3-hydroxy-5-carboxylate + NADP+ + 2 H2O <=> L-erythro-4-Hydroxyglutamate + NADPH + H+ (R04445, EC 1.2.1.88). Catalysed by 1-pyrroline-5-carboxylate dehydrogenase: SVEN_5197.
- L-erythro-4-Hydroxyglutamate <=> L-4-Hydroxyglutamate semialdehyde. L-erythro-4-Hydroxyglutamate + NADH + H+ <=> L-4-Hydroxyglutamate semialdehyde + NAD+ + H2O (R05051, EC 1.2.1.88). Catalysed by 1-pyrroline-5-carboxylate dehydrogenase: SVEN_5197.
- Glyoxylate <=> Glycolate. Glycolate + Acceptor <=> Glyoxylate + Reduced acceptor (R00476, EC 1.1.99.14). Catalysed by glycolate dehydrogenase FAD-linked subunit: SVEN_2682.
- Hydroxypyruvate <=> 2-Hydroxy-3-oxopropanoate (R01394, EC 5.3.1.22). Catalysed by hydroxypyruvate isomerase: SVEN_6088.
- Glycine <=> L-2-Amino-3-oxobutanoic acid. Acetyl-CoA + Glycine <=> CoA + L-2-Amino-3-oxobutanoic acid (R00371, EC 2.3.1.29). Catalysed by glycine C-acetyltransferase: SVEN_0310.
- Glycine <=> L-Threonine. L-Threonine <=> Glycine + Acetaldehyde (R00751, EC 4.1.2.48). Catalysed by threonine aldolase: SVEN_0728.
- L-Threonine <=> L-2-Amino-3-oxobutanoic acid. L-Threonine + NAD+ <=> L-2-Amino-3-oxobutanoic acid + NADH + H+ (R01465, EC 1.1.1.103). Catalysed by threonine 3-dehydrogenase: SVEN_0311.
- L-Aspartate <=> D-Aspartate (R00491, EC 5.1.1.13). Catalysed by aspartate racemase: SVEN_6253.
- (S)-Lactate <=> Acetate. (S)-Lactate + Oxygen <=> Acetate + CO2 + H2O (R00319, EC 1.13.12.4). Catalysed by lactate 2-monooxygenase: SVEN_0183.
- Acetate <=> Acetyl-CoA. ATP + Acetate + CoA <=> ADP + Acetyl-CoA + Orthophosphate (R00229, EC 6.2.1.13). Catalysed by acetate---CoA ligase (ADP-forming): SVEN_4245, SVEN_5454.
- Acetaldehyde <=> Acetate. Acetaldehyde + NAD+ + H2O <=> Acetate + NADH + H+ (R00710, EC 1.2.1.3). Catalysed by aldehyde dehydrogenase (NAD+): SVEN_1322, SVEN_2038, SVEN_3272, SVEN_4580.
- Acetyl phosphate <=> Acetate. Acetyl phosphate + H2O <=> Acetate + Orthophosphate (R00317, EC 3.6.1.7). Catalysed by acylphosphatase: SVEN_5270.
- Pyruvate <=> Acetyl-CoA. Acetyl-CoA + Formate <=> CoA + Pyruvate (R00212, EC 2.3.1.54). Catalysed by formate C-acetyltransferase: SVEN_3043.
- Pyruvate <=> (R)-Lactate. (R)-Lactate + Acceptor <=> Pyruvate + Reduced acceptor (R00297, EC 1.1.99.6). Catalysed by D-lactate dehydrogenase: SVEN_0787.
- Pyruvate <=> (R)-Lactate. (R)-Lactate + NAD+ <=> Pyruvate + NADH + H+ (R00704, EC 1.1.1.28). Catalysed by D-lactate dehydrogenase: SVEN_1779.
- Pyruvate <=> L-Cysteine. L-Cysteine + H2O <=> Hydrogen sulfide + Pyruvate + Ammonia (R00782, EC 4.4.1.1, 4.4.1.13, 4.4.1.28). Catalysed by cystathionine gamma-lyase: SVEN_3699; cysteine-S-conjugate beta-lyase: SVEN_3413; cystathionine gamma-lyase / homocysteine desulfhydrase: SVEN_3489, SVEN_6204; L-cysteine desulfidase: SVEN_0690.
- L-Cystine <=> Thiocysteine. L-Cystine + H2O <=> Pyruvate + Ammonia + Thiocysteine (R02408, EC 4.4.1.1, 4.4.1.13). Catalysed by cystathionine gamma-lyase: SVEN_3699; cysteine-S-conjugate beta-lyase: SVEN_3413; cystathionine gamma-lyase / homocysteine desulfhydrase: SVEN_3489, SVEN_6204.
- L-Cysteate <=> 3-Sulfopyruvate. L-Cysteate + 2-Oxoglutarate <=> 3-Sulfopyruvate + L-Glutamate (R02433, EC 2.6.1.1). Catalysed by aspartate aminotransferase: SVEN_4337.
- D-Alanine <=> D-Alanyl-D-alanine. ATP + 2 D-Alanine <=> ADP + Orthophosphate + D-Alanyl-D-alanine (R01150, EC 6.3.2.4). Catalysed by D-alanine-D-alanine ligase: SVEN_5252.
- Pyruvate <=> Mercaptopyruvate. Mercaptopyruvate + Thioredoxin <=> Hydrogen sulfide + Pyruvate + Thioredoxin disulfide (R03105, EC 2.8.1.2). Catalysed by thiosulfate/3-mercaptopyruvate sulfurtransferase: SVEN_3922, SVEN_5528, SVEN_6009.
- Pyruvate <=> Acetate. Pyruvate + Ubiquinone + H2O <=> Acetate + Ubiquinol + CO2 (R03145, EC 1.2.5.1). Catalysed by pyruvate dehydrogenase (quinone): SVEN_5943, SVEN_6689.
- 3-Sulfinylpyruvate <=> 3-Sulfino-L-alanine. 3-Sulfino-L-alanine + 2-Oxoglutarate <=> 3-Sulfinylpyruvate + L-Glutamate (R02619, EC 2.6.1.1). Catalysed by aspartate aminotransferase: SVEN_4337.
- 3-Sulfino-L-alanine <=> Sulfur dioxide. 3-Sulfino-L-alanine <=> L-Alanine + Sulfur dioxide (R00863, EC 4.1.1.12). Catalysed by aspartate 4-decarboxylase: SVEN_2588.
- L-Cysteine + [Enzyme]-cysteine <=> [Enzyme]-S-sulfanylcysteine. [Enzyme]-cysteine + L-Cysteine <=> [Enzyme]-S-sulfanylcysteine + L-Alanine (R07460, EC 2.8.1.7). Catalysed by cysteine desulfurase: SVEN_1815, SVEN_5157.
- 3-Sulfino-L-alanine <=> Hypotaurine. 3-Sulfino-L-alanine <=> Hypotaurine + CO2 (R02466, EC 4.1.1.15). Catalysed by glutamate decarboxylase: SVEN_3266.
- Taurine <=> L-Cysteate. L-Cysteate <=> Taurine + CO2 (R01682, EC 4.1.1.15). Catalysed by glutamate decarboxylase: SVEN_3266.
- Taurine <=> Sulfoacetaldehyde. Taurine + 2-Oxoglutarate <=> Sulfoacetaldehyde + L-Glutamate (R01684, EC 2.6.1.55). Catalysed by taurine---2-oxoglutarate transaminase: SVEN_3379.
- Mercaptopyruvate <=> L-Cysteine. L-Cysteine + 2-Oxoglutarate <=> Mercaptopyruvate + Glutamate (R00896, EC 2.6.1.1). Catalysed by aspartate aminotransferase: SVEN_4337.
- Phosphoenolpyruvate <=> Pyruvate. Nucleoside triphosphate + Pyruvate <=> NDP + Phosphoenolpyruvate (R02320, EC 2.7.1.40). Catalysed by pyruvate kinase: SVEN_1640, SVEN_5075.
- Phosphoenolpyruvate <=> Enolpyruvoyl-2-diphospho-5'-guanosine. Phosphoenolpyruvate + GTP <=> Enolpyruvoyl-2-diphospho-5'-guanosine + Diphosphate (R12646, EC 2.7.7.105). Catalysed by 2-phospho-L-lactate/phosphoenolpyruvate guanylyltransferase: SVEN_5249.
- Enolpyruvoyl-2-diphospho-5'-guanosine <=> Dehydro coenzyme F420-0. Enolpyruvoyl-2-diphospho-5'-guanosine + 7,8-Didemethyl-8-hydroxy-5-deazariboflavin <=> GMP + Dehydro coenzyme F420-0 (R12648, EC 2.7.8.28). Catalysed by LPPG:FO 2-phospho-L-lactate transferase: SVEN_2778.
- Dehydro coenzyme F420-0 <=> Coenzyme F420-0. Coenzyme F420-0 + FMN <=> Dehydro coenzyme F420-0 + Reduced FMN (R12720, EC 1.3.8.17). Catalysed by dehydro coenzyme F420 reductase / coenzyme F420-0:L-glutamate ligase / coenzyme F420-1:gamma-L-glutamate ligase: SVEN_2779.
- Oxaloacetate <=> L-Aspartate. L-Aspartate + H2O + Oxygen <=> Oxaloacetate + Ammonia + Hydrogen peroxide (R00357, EC 1.4.3.16). Catalysed by L-aspartate oxidase: SVEN_3232.
- 2-Oxoglutarate <=> Succinyl-CoA. 2-Oxoglutarate + CoA + NAD+ <=> Succinyl-CoA + CO2 + NADH + H+ (R08549, EC 1.2.1.105). Catalysed by dihydrolipoyl dehydrogenase: SVEN_1842, SVEN_3731; multifunctional 2-oxoglutarate metabolism enzyme: SVEN_4966.
- D-Glutamate <=> D-Glutamine. D-Glutamine + H2O <=> D-Glutamate + Ammonia (R01579, EC 3.5.1.2). Catalysed by glutaminase: SVEN_0203; phosphoribosylformylglycinamidine synthase subunit PurQ / glutaminase: SVEN_3834.
- (3S)-Citramalyl-CoA <=> (S)-2-Methylmalate. Succinyl-CoA + (S)-2-Methylmalate <=> Succinate + (3S)-Citramalyl-CoA (R03154, EC 2.8.3.22). Catalysed by itaconate CoA-transferase: SVEN_1337.
- trans,trans-Farnesyl diphosphate <=> (1E,4S,5E,7R)-Germacra-1(10),5-dien-11-ol. trans,trans-Farnesyl diphosphate + H2O <=> (1E,4S,5E,7R)-Germacra-1(10),5-dien-11-ol + Diphosphate (R07647, EC 4.2.3.22). Catalysed by germacradienol/geosmin synthase: SVEN_0269, SVEN_0552.
- 2-Methylpropanoyl-CoA <=> 2-Methylprop-2-enoyl-CoA. 2-Methylpropanoyl-CoA + Acceptor <=> 2-Methylprop-2-enoyl-CoA + Reduced acceptor (R02661, EC 1.3.8.5, 1.3.8.7). Catalysed by acyl-CoA dehydrogenase: SVEN_0172, SVEN_0520, SVEN_1293, SVEN_6771; short-chain 2-methylacyl-CoA dehydrogenase: SVEN_2568.
- 2-Methylprop-2-enoyl-CoA <=> (S)-3-Hydroxyisobutyryl-CoA. 2-Methylprop-2-enoyl-CoA + H2O <=> (S)-3-Hydroxyisobutyryl-CoA (R04224, EC 4.2.1.17). Catalysed by enoyl-CoA hydratase: SVEN_5115, SVEN_5576; 3-hydroxyacyl-CoA dehydrogenase / enoyl-CoA hydratase / 3-hydroxybutyryl-CoA epimerase: SVEN_6413.
- (S)-3-Hydroxyisobutyrate <=> (S)-Methylmalonate semialdehyde. (S)-3-Hydroxyisobutyrate + NAD+ <=> (S)-Methylmalonate semialdehyde + NADH + H+ (R05066, EC 1.1.1.31). Catalysed by 3-hydroxyisobutyrate dehydrogenase: SVEN_0180, SVEN_5575.
- (S)-Methylmalonate semialdehyde <=> Propanoyl-CoA. (S)-Methylmalonate semialdehyde + CoA + NAD+ <=> Propanoyl-CoA + CO2 + NADH + H+ (R00935, EC 1.2.1.27). Catalysed by malonate-semialdehyde dehydrogenase (acetylating) / methylmalonate-semialdehyde dehydrogenase: SVEN_2523, SVEN_5572.
- (S)-Methylmalonate semialdehyde <=> Methylmalonate. (S)-Methylmalonate semialdehyde + NAD+ + H2O <=> Methylmalonate + NADH + H+ (R03869, EC 1.2.1.3). Catalysed by aldehyde dehydrogenase (NAD+): SVEN_1322, SVEN_2038, SVEN_3272, SVEN_4580.
- (S)-Methylmalonate semialdehyde <=> L-3-Aminoisobutanoate. L-3-Aminoisobutanoate + 2-Oxoglutarate <=> (S)-Methylmalonate semialdehyde + L-Glutamate (R04188, EC 2.6.1.22). Catalysed by 4-aminobutyrate aminotransferase / (S)-3-amino-2-methylpropionate transaminase / 5-aminovalerate transaminase: SVEN_5339.
- 2-Methylpropanoyl-CoA <=> [Dihydrolipoyllysine-residue (2-methylpropanoyl)transferase] S-(2-methylpropanoyl)dihydrolipoyllysine. 2-Methylpropanoyl-CoA + Enzyme N6-(dihydrolipoyl)lysine <=> CoA + [Dihydrolipoyllysine-residue (2-methylpropanoyl)transferase] S-(2-methylpropanoyl)dihydrolipoyllysine (R02662, EC 2.3.1.168). Catalysed by 2-oxoisovalerate dehydrogenase E2 component (dihydrolipoyl transacylase): SVEN_3585, SVEN_3603.
- Phenylpyruvate <=> 2-Hydroxyphenylacetate. Phenylpyruvate + Oxygen <=> 2-Hydroxyphenylacetate + CO2 (R01372, EC 1.13.11.27). Catalysed by 4-hydroxyphenylpyruvate dioxygenase: SVEN_2684.
- 2-Phenylacetamide <=> Phenylacetic acid. 2-Phenylacetamide + H2O <=> Phenylacetic acid + Ammonia (R02540, EC 3.5.1.4). Catalysed by amidase: SVEN_0163, SVEN_0480.
- Maleylpyruvate <=> 3-Fumarylpyruvate (R03868, EC 5.2.1.4). Catalysed by maleylpyruvate isomerase: SVEN_1588.
- L-Phenylalanine <=> 2-Phenylacetamide. L-Phenylalanine + Oxygen <=> 2-Phenylacetamide + CO2 (R00698, EC 1.11.1.21). Catalysed by catalase-peroxidase: SVEN_0529, SVEN_7337.
- L-Tyrosine + 3,4-Dihydroxy-L-phenylalanine <=> Dopaquinone. 3,4-Dihydroxy-L-phenylalanine + L-Tyrosine + Oxygen <=> Dopaquinone + 3,4-Dihydroxy-L-phenylalanine + H2O (R02078, EC 1.14.18.1). Catalysed by tyrosinase: SVEN_4652, SVEN_6839.
- 4-Hydroxyphenylacetate <=> 3,4-Dihydroxyphenylacetate. 4-Hydroxyphenylacetate + Oxygen + NADH + H+ <=> 3,4-Dihydroxyphenylacetate + NAD+ + H2O (R02698, EC 1.14.14.9). Catalysed by 4-hydroxyphenylacetate 3-monooxygenase: SVEN_5100.
- Mandelonitrile <=> Prunasin. Prunasin + H2O <=> Mandelonitrile + D-Glucose (R02558, EC 3.2.1.21). Catalysed by beta-glucosidase: SVEN_2213, SVEN_6632, SVEN_7348; beta-glucosidase: SVEN_0628, SVEN_0633, SVEN_6590, SVEN_7025, SVEN_7170.
- Prunasin <=> Amygdalin. Prunasin + D-Glucose <=> Amygdalin + H2O (R02985, EC 3.2.1.21). Catalysed by beta-glucosidase: SVEN_2213, SVEN_6632, SVEN_7348; beta-glucosidase: SVEN_0628, SVEN_0633, SVEN_6590, SVEN_7025, SVEN_7170.
- Quercetin <=> Isoquercitrin. Isoquercitrin + H2O <=> Quercetin + beta-D-Glucose (R13065, EC 3.2.1.21). Catalysed by beta-glucosidase: SVEN_2213, SVEN_6632, SVEN_7348; beta-glucosidase: SVEN_0628, SVEN_0633, SVEN_6590, SVEN_7025, SVEN_7170.
- 4-Coumaryl alcohol <=> p-Hydroxyphenyl lignin (R04007, EC 1.11.1.21). Catalysed by catalase-peroxidase: SVEN_0529, SVEN_7337.
- Coniferyl alcohol <=> Guaiacyl lignin (R02596, EC 1.11.1.21). Catalysed by catalase-peroxidase: SVEN_0529, SVEN_7337.
- Sinapyl alcohol <=> Syringyl lignin (R03919, EC 1.11.1.21). Catalysed by catalase-peroxidase: SVEN_0529, SVEN_7337.
- Itaconate <=> Itaconyl-CoA. ATP + Itaconate + CoA <=> ADP + Orthophosphate + Itaconyl-CoA (R02404, EC 6.2.1.5). Catalysed by succinyl-CoA synthetase alpha subunit: SVEN_4486; succinyl-CoA synthetase beta subunit: SVEN_4485.
- Itaconate <=> Itaconyl-CoA. Succinyl-CoA + Itaconate <=> Succinate + Itaconyl-CoA (R02407, EC 2.8.3.-). Catalysed by itaconate CoA-transferase: SVEN_1337.
- 2-Deoxy-5-keto-D-gluconic acid 6-phosphate <=> 2-Deoxy-5-keto-D-gluconic acid. 2-Deoxy-5-keto-D-gluconic acid + ATP <=> 2-Deoxy-5-keto-D-gluconic acid 6-phosphate + ADP (R05661, EC 2.7.1.92). Catalysed by 5-dehydro-2-deoxygluconokinase: SVEN_2526.
- D-Fructose 6-phosphate <=> D-Fructose 1,6-bisphosphate. Diphosphate + D-Fructose 6-phosphate <=> Orthophosphate + D-Fructose 1,6-bisphosphate (R00764, EC 2.7.1.90). Catalysed by ATP-dependent phosphofructokinase / diphosphate-dependent phosphofructokinase: SVEN_0823, SVEN_5078.
- D-Ribulose 5-phosphate <=> D-Ribulose. ATP + D-Ribulose <=> ADP + D-Ribulose 5-phosphate (R01526, EC 2.7.1.16). Catalysed by L-ribulokinase: SVEN_6728.
- GTP <=> Guanosine 3'-diphosphate 5'-triphosphate. ATP + GTP <=> AMP + Guanosine 3'-diphosphate 5'-triphosphate (R00429, EC 2.7.6.5). Catalysed by GTP diphosphokinase / guanosine-3',5'-bis(diphosphate) 3'-diphosphatase: SVEN_1113, SVEN_5469.
- Guanosine 3'-diphosphate 5'-triphosphate <=> Guanosine 3',5'-bis(diphosphate). Guanosine 3'-diphosphate 5'-triphosphate + H2O <=> Guanosine 3',5'-bis(diphosphate) + Orthophosphate (R03409, EC 3.6.1.11, 3.6.1.40). Catalysed by exopolyphosphatase / guanosine-5'-triphosphate,3'-diphosphate pyrophosphatase: SVEN_2896, SVEN_3207.
- Guanosine 3',5'-bis(diphosphate) <=> GDP. Guanosine 3',5'-bis(diphosphate) + H2O <=> GDP + Diphosphate (R00336, EC 3.1.7.2). Catalysed by GTP diphosphokinase / guanosine-3',5'-bis(diphosphate) 3'-diphosphatase: SVEN_1113, SVEN_5469.
- GDP <=> GTP. GTP + Pyruvate <=> GDP + Phosphoenolpyruvate (R00430, EC 2.7.1.40). Catalysed by pyruvate kinase: SVEN_1640, SVEN_5075.
- GTP <=> 3',5'-Cyclic GMP. GTP <=> 3',5'-Cyclic GMP + Diphosphate (R00434, EC 4.6.1.1). Catalysed by adenylate cyclase: SVEN_4600.
- Guanine <=> GMP. GMP + Diphosphate <=> Guanine + 5-Phospho-alpha-D-ribose 1-diphosphate (R01229, EC 2.4.2.8). Catalysed by hypoxanthine phosphoribosyltransferase: SVEN_3257.
- Xanthine <=> Xanthosine 5'-phosphate. Xanthosine 5'-phosphate + Diphosphate <=> Xanthine + 5-Phospho-alpha-D-ribose 1-diphosphate (R02142, EC 2.4.2.8). Catalysed by hypoxanthine phosphoribosyltransferase: SVEN_3257.
- Xanthosine 5'-phosphate <=> Xanthosine. Xanthosine 5'-phosphate + H2O <=> Xanthosine + Orthophosphate (R02719, EC 3.1.3.5). Catalysed by 5'-nucleotidase: SVEN_3909; 5'-nucleotidase: SVEN_2617; 5'-nucleotidase / UDP-sugar diphosphatase: SVEN_6064.
- Xanthosine <=> Xanthine. Xanthosine + Orthophosphate <=> Xanthine + alpha-D-Ribose 1-phosphate (R02297, EC 2.4.2.1). Catalysed by purine-nucleoside phosphorylase: SVEN_4586.
- dGTP <=> dGMP. dGTP + H2O <=> dGMP + Diphosphate (R01855, EC 3.6.1.-). Catalysed by XTP/dITP diphosphohydrolase: SVEN_2654.
- dGTP <=> Deoxyguanosine. dGTP + H2O <=> Deoxyguanosine + Triphosphate (R01856, EC 3.1.5.1). Catalysed by dGTPase: SVEN_2258.
- Deoxyguanosine <=> dGMP. dGMP + H2O <=> Deoxyguanosine + Orthophosphate (R01968, EC 3.1.3.5). Catalysed by 5'-nucleotidase: SVEN_3909; 5'-nucleotidase: SVEN_2617; 5'-nucleotidase / UDP-sugar diphosphatase: SVEN_6064.
- Deoxyguanosine <=> Guanine. Deoxyguanosine + Orthophosphate <=> Guanine + 2-Deoxy-D-ribose 1-phosphate (R01969, EC 2.4.2.1). Catalysed by purine-nucleoside phosphorylase: SVEN_4586.
- Tetrahydrofolate <=> 10-Formyltetrahydrofolate. 10-Formyltetrahydrofolate + H2O <=> Formate + Tetrahydrofolate (R00944, EC 3.5.1.10). Catalysed by formyltetrahydrofolate deformylase: SVEN_4227.
- Folinic acid <=> 5,10-Methenyltetrahydrofolate. ATP + Folinic acid + H+ <=> ADP + Orthophosphate + 5,10-Methenyltetrahydrofolate (R02301, EC 6.3.3.2). Catalysed by 5-formyltetrahydrofolate cyclo-ligase: SVEN_3028.
- Tetrahydrofolate <=> 10-Formyltetrahydrofolate. L-Methionyl-tRNA + 10-Formyltetrahydrofolate <=> Tetrahydrofolate + N-Formylmethionyl-tRNA (R03940, EC 2.1.2.9). Catalysed by methionyl-tRNA formyltransferase: SVEN_1069, SVEN_7056.
- Tetrahydrofolate <=> 5,10-Methenyltetrahydrofolate. 5'-Phosphoribosylglycinamide + 5,10-Methenyltetrahydrofolate + H2O <=> 5'-Phosphoribosyl-N-formylglycinamide + Tetrahydrofolate (R04326, EC 2.1.2.2). Catalysed by phosphoribosylglycinamide formyltransferase 1: SVEN_4490.
- L-Methionine <=> Methanethiol. O-Acetyl-L-homoserine + Methanethiol <=> L-Methionine + Acetate (R00651, EC 2.5.1.49). Catalysed by O-acetylhomoserine (thiol)-lyase: SVEN_3577.
- Thiosulfate <=> Sulfite. Thiosulfate + Cyanide ion <=> Sulfite + Thiocyanate (R01931, EC 2.8.1.1). Catalysed by thiosulfate/3-mercaptopyruvate sulfurtransferase: SVEN_3922, SVEN_5528, SVEN_6009.
- Adenylyl sulfate <=> P1,P4-Bis(5'-adenosyl)tetraphosphate. Adenylyl sulfate + ATP <=> Sulfate + P1,P4-Bis(5'-adenosyl)tetraphosphate (R01618, EC 2.7.7.53). Catalysed by ATP adenylyltransferase: SVEN_1131.
- AMP <=> Adenosine. ATP + Adenosine <=> ADP + AMP (R00185, EC 2.7.1.20). Catalysed by adenosine kinase: SVEN_1816, SVEN_4081.
- Adenosine <=> Adenine. Adenosine + Orthophosphate <=> Adenine + alpha-D-Ribose 1-phosphate (R01561, EC 2.4.2.1). Catalysed by purine-nucleoside phosphorylase: SVEN_4586; purine-nucleoside/S-methyl-5'-thioadenosine phosphorylase / adenosine deaminase: SVEN_1736.
- AMP <=> Adenine. AMP + Diphosphate <=> Adenine + 5-Phospho-alpha-D-ribose 1-diphosphate (R00190, EC 2.4.2.7). Catalysed by adenine phosphoribosyltransferase: SVEN_1114.
- P1,P4-Bis(5'-adenosyl)tetraphosphate <=> ADP. ADP + ATP <=> Orthophosphate + P1,P4-Bis(5'-adenosyl)tetraphosphate (R00126, EC 2.7.7.53). Catalysed by ATP adenylyltransferase: SVEN_1131.
- ATP <=> 3',5'-Cyclic AMP. ATP <=> 3',5'-Cyclic AMP + Diphosphate (R00089, EC 4.6.1.1). Catalysed by adenylate cyclase: SVEN_4600.
- 3',5'-Cyclic AMP <=> AMP. 3',5'-Cyclic AMP + H2O <=> AMP (R00191, EC 3.1.4.53). Catalysed by 3',5'-cyclic-AMP phosphodiesterase: SVEN_6284.
- dATP <=> dADP. dATP + Pyruvate <=> dADP + Phosphoenolpyruvate (R01138, EC 2.7.1.40). Catalysed by pyruvate kinase: SVEN_1640, SVEN_5075.
- dADP <=> dAMP. ATP + dAMP <=> ADP + dADP (R01547, EC 2.7.4.3). Catalysed by adenylate kinase: SVEN_4400.
- dAMP <=> Deoxyadenosine. dAMP + H2O <=> Deoxyadenosine + Orthophosphate (R02088, EC 3.1.3.5). Catalysed by 5'-nucleotidase: SVEN_3909; 5'-nucleotidase: SVEN_2617; 5'-nucleotidase / UDP-sugar diphosphatase: SVEN_6064.
- Deoxyadenosine <=> Deoxyinosine. Deoxyadenosine + H2O <=> Deoxyinosine + Ammonia (R02556, EC 3.5.4.4). Catalysed by adenosine deaminase: SVEN_4336, SVEN_4568, SVEN_6325.
